Transport, extracellular in Streptococcus pneumoniae NP141
Subsystem of AGORA2 Streptococcus pneumoniae NP141, a genome-scale metabolic model of Streptococcus pneumoniae NP141, version 2.01. It holds 138 reactions and 121 genes.

- 4-Aminobenzoate [extracellular space] + H+ [extracellular space] → 4-Aminobenzoate [cytosol] + H+ [cytosol]. 4-aminobenzoic acid transport via proton symport, no gene assigned.
- Acetaldehyde [extracellular space] ⇌ Acetaldehyde [cytosol]. Acetaldehyde Reversible Transport, no gene assigned.
- N-acetyl-D-glucosamine [extracellular space] + H+ [extracellular space] → N-acetyl-D-glucosamine [cytosol] + H+ [cytosol]. N-acetylglucosamine transport via proton symport irreversible, no gene assigned.
- N-acetyl-D-glucosamine [extracellular space] + Phosphoenolpyruvate [cytosol] → N-acetyl-D-glucosamine 6-phosphate(2-) [cytosol] + Pyruvate [cytosol]. N-Acetyl-D-glucosamine transport via PEP:Pyr PTS (EC 2.7.1.69), encoded by CN74_RS10905 and CN74_RS10905 and unknown gene and CN74_RS05185.
- N-acetylneuraminate [extracellular space] + ATP [cytosol] + H2O [cytosol] → N-acetylneuraminate [cytosol] + ADP [cytosol] + H+ [cytosol] + phosphate [cytosol]. N-acetylneuraminic acid uptake via ABC transporter, no gene assigned.
- Acetate [extracellular space] ⇌ Acetate [cytosol]. acetate transporter, no gene assigned.
- Adenine [extracellular space] + H+ [extracellular space] → Adenine [cytosol] + H+ [cytosol]. adenine transport in via proton symport, no gene assigned.
- L-alanyl-L-aspartate [extracellular space] + ATP [cytosol] + H2O [cytosol] → ADP [cytosol] + L-alanyl-L-aspartate [cytosol] + H+ [cytosol] + phosphate [cytosol]. L-alanyl-L-aspartate transport via ABC system, encoded by CN74_RS11830 or CN74_RS11840 or CN74_RS11835 or (CN74_RS08330 or CN74_RS11850 or CN74_RS10130 or CN74_RS14205 or CN74_RS08610).
- L-alanyl-L-glutamine [extracellular space] + ATP [cytosol] + H2O [cytosol] → ADP [cytosol] + L-alanyl-L-glutamine [cytosol] + H+ [cytosol] + phosphate [cytosol]. L-alanyl-L-glutamine transport via ABC system, encoded by CN74_RS11830 or CN74_RS11840 or CN74_RS11835 or (CN74_RS11850 or CN74_RS10130 or CN74_RS08610 or CN74_RS14205 or CN74_RS08330).
- L-alanyl-L-glutamate [extracellular space] + ATP [cytosol] + H2O [cytosol] → ADP [cytosol] + L-alanyl-L-glutamate [cytosol] + H+ [cytosol] + phosphate [cytosol]. L-alanyl-L-glutamate transport via ABC system, encoded by CN74_RS11830 or CN74_RS11840 or CN74_RS11835 or (CN74_RS11850 or CN74_RS10130 or CN74_RS08610 or CN74_RS14205 or CN74_RS08330).
- L-alanylglycine [extracellular space] + ATP [cytosol] + H2O [cytosol] → ADP [cytosol] + L-alanylglycine [cytosol] + H+ [cytosol] + phosphate [cytosol]. L-alanylglycine transport via ABC system, encoded by CN74_RS11830 or CN74_RS11840 or CN74_RS11835 or (CN74_RS08330 or CN74_RS11850 or CN74_RS10130 or CN74_RS14205 or CN74_RS08610).
- L-alanyl-L-histidine [extracellular space] + ATP [cytosol] + H2O [cytosol] → ADP [cytosol] + L-alanyl-L-histidine [cytosol] + H+ [cytosol] + phosphate [cytosol]. L-alanyl-L-histidine transport via ABC system, encoded by CN74_RS11830 or CN74_RS11840 or CN74_RS11835 or (CN74_RS08610 or CN74_RS14205 or CN74_RS11850 or CN74_RS10130 or CN74_RS08330).
- L-alanyl-L-leucine [extracellular space] + ATP [cytosol] + H2O [cytosol] → ADP [cytosol] + L-alanyl-L-leucine [cytosol] + H+ [cytosol] + phosphate [cytosol]. L-alanyl-L-leucine transport via ABC system, encoded by CN74_RS11830 or CN74_RS11840 or CN74_RS11835 or (CN74_RS08330 or CN74_RS08610 or CN74_RS14205 or CN74_RS10130 or CN74_RS11850).
- L-alanyl-L-threonine [extracellular space] + ATP [cytosol] + H2O [cytosol] → ADP [cytosol] + L-alanyl-L-threonine [cytosol] + H+ [cytosol] + phosphate [cytosol]. L-alanyl-L-threonine transport via ABC system, encoded by CN74_RS11830 or CN74_RS11840 or CN74_RS11835 or (CN74_RS11850 or CN74_RS10130 or CN74_RS14205 or CN74_RS08610 or CN74_RS08330).
- L-alanine [extracellular space] + H+ [extracellular space] ⇌ L-alanine [cytosol] + H+ [cytosol]. L-Alanine Reversible Transport via Proton Symport, no gene assigned.
- Arbutin [extracellular space] + Phosphoenolpyruvate [cytosol] → Arbutin 6-phosphate [cytosol] + Pyruvate [cytosol]. arbutin transport via PEP:Pyr PTS, encoded by CN74_RS07510 and CN74_RS07510 and CN74_RS05185 and unknown gene and CN74_RS07510.
- L-arabinose [extracellular space] + ATP [cytosol] + H2O [cytosol] → ADP [cytosol] + L-arabinose [cytosol] + H+ [cytosol] + phosphate [cytosol]. L-arabinose transport via ABC system (EC 3.6.3.17), encoded by ((CN74_RS11360 or CN74_RS11875) and (CN74_RS11355 or CN74_RS11870 or CN74_RS03585) and (CN74_RS11865 or CN74_RS13050 or CN74_RS11350)) or CN74_RS10395.
- L-arginine [extracellular space] + ATP [cytosol] + H2O [cytosol] → ADP [cytosol] + L-arginine [cytosol] + H+ [cytosol] + phosphate [cytosol]. L-arginine transport via ABC system (EC 3.6.3.21), encoded by 760883.3.1003_30.peg or 760883.3.1111_30.peg.
- L-arginine [extracellular space] + Ornithine [cytosol] ⇌ L-arginine [cytosol] + Ornithine [extracellular space]. Y+Lat2 Utilized Transport, encoded by 760883.3.1999.peg.
- L-arginine [extracellular space] + H+ [extracellular space] → L-arginine [cytosol] + H+ [cytosol]. L arginine transport in via proton symport, no gene assigned.
- L-asparagine [extracellular space] + H+ [extracellular space] ⇌ L-asparagine [cytosol] + H+ [cytosol]. L-asparagine reversible transport via proton symport, no gene assigned.
- L-aspartate [extracellular space] + H+ [extracellular space] ⇌ L-aspartate [cytosol] + H+ [cytosol]. L-aspartate reversible transport via proton symport, no gene assigned.
- ATP [cytosol] + Biotin [extracellular space] + H2O [cytosol] → ADP [cytosol] + Biotin [cytosol] + H+ [cytosol] + phosphate [cytosol]. Biotin transport via ABC system, encoded by 760883.3.707_16.peg.
- calcium(2+) [extracellular space] + H+ [cytosol] → calcium(2+) [cytosol] + H+ [extracellular space]. Calcium transport via proton antiport, irreversible, no gene assigned.
- ATP [cytosol] + Cadmium [cytosol] + H2O [cytosol] → ADP [cytosol] + Cadmium [extracellular space] + H+ [cytosol] + phosphate [cytosol]. cadmium transport out via ABC system (EC 3.6.3.3, 3.6.3.46), encoded by CN74_RS06850 or CN74_RS12725.
- Cadmium [cytosol] + H+ [extracellular space] + potassium [extracellular space] ⇌ Cadmium [extracellular space] + H+ [cytosol] + potassium [cytosol]. cadmium transport out via antiport, reversible, encoded by CN74_RS11675.
- potassium [extracellular space] ⇌ potassium [cytosol]. potassium transport via uniport reversible (facilitated diffusion), no gene assigned.
- H+ [extracellular space] + potassium [cytosol] → H+ [cytosol] + potassium [extracellular space]. potassium proton antiporter irreversible, encoded by (CN74_RS07895 or CN74_RS03530) or (CN74_RS03535 or CN74_RS07890).
- H+ [extracellular space] + potassium [extracellular space] + Zinc [cytosol] ⇌ H+ [cytosol] + potassium [cytosol] + Zinc [extracellular space]. Zinc transport out via antiport, encoded by CN74_RS11675.
- ATP [cytosol] + H2O [cytosol] + Zinc [extracellular space] → ADP [cytosol] + H+ [cytosol] + phosphate [cytosol] + Zinc [cytosol]. zinc transport via ABC system (EC 3.6.3.5), encoded by unknown gene and CN74_RS13080 and CN74_RS13085.
- cellobiose [extracellular space] + Phosphoenolpyruvate [cytosol] → 6-Phospho-beta-D-glucosyl-(1,4)-D-glucose [cytosol] + Pyruvate [cytosol]. cellobiose transport via PEPPyr PTS, encoded by ((CN74_RS04310 or CN74_RS04780 or CN74_RS04590 or CN74_RS11425) and (CN74_RS11420 or CN74_RS04600 or CN74_RS04320 or CN74_RS04770 or CN74_RS11440)) or (CN74_RS04775 or CN74_RS04580 or CN74_RS04315 or CN74_RS11430).
- ATP [cytosol] + L-cysteinylglycine [extracellular space] + H2O [cytosol] → ADP [cytosol] + L-cysteinylglycine [cytosol] + H+ [cytosol] + phosphate [cytosol]. L-cysteinylglycine transport via ABC system, encoded by CN74_RS11830 or CN74_RS11840 or CN74_RS11835 or (CN74_RS14205 or CN74_RS08610 or CN74_RS10130 or CN74_RS11850 or CN74_RS08330).
- CO2 [extracellular space] ⇌ CO2 [cytosol]. CO2 Transporter via Diffusion, no gene assigned.
- Co2+ [cytosol] ⇌ Co2+ [extracellular space]. cobalt transport in/out via permease (no H+), encoded by CN74_RS04015 or CN74_RS11230.
- ATP [cytosol] + L-cysteine [extracellular space] + H2O [cytosol] → ADP [cytosol] + L-cysteine [cytosol] + H+ [cytosol] + phosphate [cytosol]. L-cysteine transport via ABC system (EC 3.6.3.21), encoded by 760883.3.145_19.peg or 760883.3.864_19.peg.
- meso-2,6-Diaminoheptanedioate [extracellular space] + ATP [cytosol] + H2O [cytosol] → meso-2,6-Diaminoheptanedioate [cytosol] + ADP [cytosol] + H+ [cytosol] + phosphate [cytosol]. M-diaminopimelic acid ABC transport, no gene assigned.
- ATP [cytosol] + Gemcitabine [extracellular space] + H2O [cytosol] → ADP [cytosol] + Gemcitabine [cytosol] + H+ [cytosol] + phosphate [cytosol]. Gemcitabine (2,2-difluorodeoxycytidine) Purine nucleoside ABC transporter, encoded by 760883.3.1131_22.peg or 760883.3.1132_23.peg or 760883.3.1133_24.peg or 760883.3.1134_25.peg.
- 2,2-Difluorodeoxyuridine [cytosol] → 2,2-Difluorodeoxyuridine [extracellular space]. 2,2-Difluorodeoxyuridine export, encoded by 760883.3.1131_22.peg or 760883.3.1132_23.peg or 760883.3.1133_24.peg or 760883.3.1134_25.peg.
- Ethanol [extracellular space] + H+ [extracellular space] ⇌ Ethanol [cytosol] + H+ [cytosol]. ethanol reversible transport via proton symport, no gene assigned.
- ATP [cytosol] + Fe2+ [extracellular space] + H2O [cytosol] → ADP [cytosol] + Fe2+ [cytosol] + H+ [cytosol] + phosphate [cytosol]. iron (II) transport via ABC system, no gene assigned.
- ATP [cytosol] + Fe3+ [extracellular space] + H2O [cytosol] → ADP [cytosol] + Fe3+ [cytosol] + H+ [cytosol] + phosphate [cytosol]. iron (III) transport via ABC system (EC 3.6.3.30), no gene assigned.
- Formate [extracellular space] ⇌ Formate [cytosol]. formate transport via diffusion, no gene assigned.
- D-Fructose [extracellular space] + Phosphoenolpyruvate [cytosol] → D-Fructose 1-phosphate [cytosol] + Pyruvate [cytosol]. D-fructose transport via PEP:Pyr PTS, encoded by (CN74_RS08715 or CN74_RS10590) and (CN74_RS10590 or CN74_RS08715) and (CN74_RS08715 or CN74_RS10590) and CN74_RS05185 and unknown gene.
- D-Fructose [extracellular space] ⇌ D-Fructose [cytosol]. Transport of D-Fructose via Uniport, no gene assigned.
- galactitol [extracellular space] + Phosphoenolpyruvate [cytosol] → Galactitol 1-phosphate [cytosol] + Pyruvate [cytosol]. Galactitol transport via PEP:Pyr PTS, encoded by unknown genes and CN74_RS05185 and unknown genes.
- ATP [cytosol] + D-Galactose [extracellular space] + H2O [cytosol] → ADP [cytosol] + D-Galactose [cytosol] + H+ [cytosol] + phosphate [cytosol]. D-galactose transport via ABC system (EC 3.6.3.17), no gene assigned.
- D-Glucosamine [extracellular space] + Phosphoenolpyruvate [cytosol] → D-Glucosamine 6-phosphate [cytosol] + Pyruvate [cytosol]. D-glucosamine transport via PEP:Pyr PTS, encoded by CN74_RS05185 and unknown gene.
- D-glucuronate [extracellular space] + H+ [extracellular space] ⇌ D-glucuronate [cytosol] + H+ [cytosol]. glucuronate transport in via proton symport, no gene assigned.
- ATP [cytosol] + D-glucose [extracellular space] + H2O [cytosol] → ADP [cytosol] + D-glucose [cytosol] + H+ [cytosol] + phosphate [cytosol]. D-glucose transport via ABC system (EC 3.6.3.17), encoded by ((CN74_RS11870 or CN74_RS03585 or CN74_RS11355) and (CN74_RS13050 or CN74_RS11350 or CN74_RS11865) and (CN74_RS11875 or CN74_RS11360)) or CN74_RS10395.
- D-glucose [extracellular space] + Phosphoenolpyruvate [cytosol] → D-Glucose 6-phosphate [cytosol] + Pyruvate [cytosol]. D-glucose transport via PEP:Pyr PTS, encoded by unknown genes and CN74_RS05185 and unknown gene) or (CN74_RS06725 and CN74_RS06725).
- L-glutamate [extracellular space] + H+ [extracellular space] ⇌ L-glutamate [cytosol] + H+ [cytosol]. L-glutamate transport via proton symport, reversible, no gene assigned.
- ATP [cytosol] + Glycyl-L-asparagine [extracellular space] + H2O [cytosol] → ADP [cytosol] + Glycyl-L-asparagine [cytosol] + H+ [cytosol] + phosphate [cytosol]. Glycyl-L-asparagine transport via ABC system, encoded by CN74_RS11830 or CN74_RS11840 or CN74_RS11835 or (CN74_RS08610 or CN74_RS14205 or CN74_RS10130 or CN74_RS11850 or CN74_RS08330).
- ATP [cytosol] + Glycyl-L-aspartate [extracellular space] + H2O [cytosol] → ADP [cytosol] + Glycyl-L-aspartate [cytosol] + H+ [cytosol] + phosphate [cytosol]. Glycyl-L-aspartate transport via ABC system, encoded by CN74_RS11830 or CN74_RS11840 or CN74_RS11835 or (CN74_RS08330 or CN74_RS14205 or CN74_RS08610 or CN74_RS11850 or CN74_RS10130).
- ATP [cytosol] + glycine betaine [extracellular space] + H2O [cytosol] → ADP [cytosol] + glycine betaine [cytosol] + H+ [cytosol] + phosphate [cytosol]. Glycine betaine transport via ABC system, encoded by CN74_RS11695 or CN74_RS11690.
- ATP [cytosol] + Gly-Cys [extracellular space] + H2O [cytosol] → ADP [cytosol] + Gly-Cys [cytosol] + H+ [cytosol] + phosphate [cytosol]. Gly-Cys ABC transporter, encoded by CN74_RS11830 or CN74_RS11840 or CN74_RS11835 or (CN74_RS11850 or CN74_RS10130 or CN74_RS14205 or CN74_RS08610 or CN74_RS08330).
- Glycerol [cytosol] ⇌ Glycerol [extracellular space]. Glycerol Transport via Channel, encoded by CN74_RS13135.
- ATP [cytosol] + Glycyl-L-glutamine [extracellular space] + H2O [cytosol] → ADP [cytosol] + Glycyl-L-glutamine [cytosol] + H+ [cytosol] + phosphate [cytosol]. Glycyl-L-glutamine transport via ABC system, encoded by CN74_RS11830 or CN74_RS11840 or CN74_RS11835 or (CN74_RS08330 or CN74_RS08610 or CN74_RS14205 or CN74_RS10130 or CN74_RS11850).
- ATP [cytosol] + Glycyl-L-glutamate [extracellular space] + H2O [cytosol] → ADP [cytosol] + Glycyl-L-glutamate [cytosol] + H+ [cytosol] + phosphate [cytosol]. Glycyl-L-glutamate transport via ABC system, encoded by CN74_RS11830 or CN74_RS11840 or CN74_RS11835 or (CN74_RS14205 or CN74_RS08610 or CN74_RS11850 or CN74_RS10130 or CN74_RS08330).
- Glycylleucine [extracellular space] + H+ [extracellular space] → Glycylleucine [cytosol] + H+ [cytosol]. Transport of Glycylleucine by the Apical Pept1 Amino Acid Transporters, encoded by CN74_RS11830 or CN74_RS11840 or CN74_RS11835 or (CN74_RS14205 or CN74_RS08610 or CN74_RS10130 or CN74_RS11850 or CN74_RS08330).
- ATP [cytosol] + Glycyl-L-methionine [extracellular space] + H2O [cytosol] → ADP [cytosol] + Glycyl-L-methionine [cytosol] + H+ [cytosol] + phosphate [cytosol]. Glycyl-L-methionine transport via ABC system, encoded by CN74_RS11830 or CN74_RS11840 or CN74_RS11835 or (CN74_RS08330 or CN74_RS14205 or CN74_RS08610 or CN74_RS10130 or CN74_RS11850).
- ATP [cytosol] + Glycylphenylalanine [extracellular space] + H2O [cytosol] → ADP [cytosol] + Glycylphenylalanine [cytosol] + H+ [cytosol] + phosphate [cytosol]. Glycyl-L-phenylalanine transport via ABC system, encoded by CN74_RS11830 or CN74_RS11840 or CN74_RS11835 or (CN74_RS10130 or CN74_RS11850 or CN74_RS08610 or CN74_RS14205 or CN74_RS08330).
- ATP [cytosol] + Glycylproline [extracellular space] + H2O [cytosol] → ADP [cytosol] + Glycylproline [cytosol] + H+ [cytosol] + phosphate [cytosol]. Glycyl-L-proline transport via ABC system, encoded by CN74_RS11830 or CN74_RS11840 or CN74_RS11835 or (CN74_RS08330 or CN74_RS10130 or CN74_RS11850 or CN74_RS14205 or CN74_RS08610).
- ATP [cytosol] + Glycyl-L-tyrosine [extracellular space] + H2O [cytosol] → ADP [cytosol] + Glycyl-L-tyrosine [cytosol] + H+ [cytosol] + phosphate [cytosol]. Glycyl-L-tyrosine transport via ABC system, encoded by CN74_RS11830 or CN74_RS11840 or CN74_RS11835 or (CN74_RS08330 or CN74_RS11850 or CN74_RS10130 or CN74_RS14205 or CN74_RS08610).
- H2O [extracellular space] ⇌ H2O [cytosol]. H2O Transport via Diffusion, no gene assigned.
- Hydrogen sulfide [extracellular space] ⇌ Hydrogen sulfide [cytosol]. h2s transport (diffusion), no gene assigned.
- ATP [cytosol] + H2O [cytosol] + Protoheme [extracellular space] → ADP [cytosol] + H+ [cytosol] + Protoheme [cytosol] + phosphate [cytosol]. Heme transport via ABC system (EC 3.6.3.41), no gene assigned.
- ATP [cytosol] + H2O [cytosol] + Hg2+ [cytosol] → ADP [cytosol] + H+ [cytosol] + Hg2+ [extracellular space] + phosphate [cytosol]. Mercury (Hg+2) ABC transporter, encoded by CN74_RS12725 or CN74_RS06850.
- H+ [extracellular space] + L-histidine [extracellular space] ⇌ H+ [cytosol] + L-histidine [cytosol]. L-histidine reversible transport via proton symport, no gene assigned.
- 4-Amino-5-hydroxymethyl-2-methylpyrimidine [extracellular space] + ATP [cytosol] + H2O [cytosol] → 4-Amino-5-hydroxymethyl-2-methylpyrimidine [cytosol] + ADP [cytosol] + H+ [cytosol] + phosphate [cytosol]. Hydroxymethylpyrimidine transport via ABC, encoded by 760883.3.767_27.peg or 760883.3.768_26.peg.
- ATP [cytosol] + H2O [cytosol] + L-isoleucine [extracellular space] → ADP [cytosol] + H+ [cytosol] + L-isoleucine [cytosol] + phosphate [cytosol]. L-isoleucine transport via ABC system, encoded by 760883.3.735_24.peg or 760883.3.736_25.peg or 760883.3.737_26.peg or 760883.3.738_23.peg or 760883.3.740_22.peg.
- L-isoleucine [extracellular space] ⇌ L-isoleucine [cytosol]. Transport of L-Isoleucine  via Diffusion, encoded by 760883.3.143_29.peg.
- H+ [extracellular space] + L-isoleucine [extracellular space] → H+ [cytosol] + L-isoleucine [cytosol]. L isoleucine transport in via proton symport, encoded by CN74_RS07300.
- L-isoleucine [extracellular space] + Sodium [extracellular space] → L-isoleucine [cytosol] + Sodium [cytosol]. Transport of L-Isoleucine  via Sodium Symport, encoded by 760883.3.858_27.peg.
- ATP [cytosol] + H2O [cytosol] + Chicory inulin [extracellular space] → ADP [cytosol] + H+ [cytosol] + Chicory inulin [cytosol] + phosphate [cytosol]. Inulin import through ABC transport system, no gene assigned.
- Lactose [extracellular space] + Phosphoenolpyruvate [cytosol] → Lactose 6-phosphate [cytosol] + Pyruvate [cytosol]. Lactose transport via PEP:Pyr PTS (EC 2.8.3.1), encoded by (CN74_RS05220 or CN74_RS07900) or CN74_RS05225 or (CN74_RS05220 or CN74_RS07900).
- ATP [cytosol] + H2O [cytosol] + L-leucine [extracellular space] → ADP [cytosol] + H+ [cytosol] + L-leucine [cytosol] + phosphate [cytosol]. L-leucine transport via ABC system, encoded by 760883.3.735_24.peg or 760883.3.736_25.peg or 760883.3.737_26.peg or 760883.3.738_23.peg or 760883.3.740_22.peg.
- H+ [extracellular space] + L-leucine [extracellular space] ⇌ H+ [cytosol] + L-leucine [cytosol]. L-leucine reversible transport via proton symport, encoded by CN74_RS07300.
- L-leucine [extracellular space] + Sodium [extracellular space] → L-leucine [cytosol] + Sodium [cytosol]. Transport of L-Leucine via Sodium Symport, encoded by 760883.3.858_27.peg.
- H+ [extracellular space] + L-lactate [extracellular space] ⇌ H+ [cytosol] + L-lactate [cytosol]. L-Lactate Reversible Transport via Proton Symport, no gene assigned.
- ATP [cytosol] + H2O [cytosol] + Maltohexaose [extracellular space] → ADP [cytosol] + H+ [cytosol] + Maltohexaose [cytosol] + phosphate [cytosol]. maltohexaose transport via ABC system, encoded by CN74_RS12765 or CN74_RS12770 or CN74_RS12760.
- ATP [cytosol] + H2O [cytosol] + maltotriose [extracellular space] → ADP [cytosol] + H+ [cytosol] + maltotriose [cytosol] + phosphate [cytosol]. Maltotriose transport via ABC system (EC 3.6.3), encoded by unknown gene and CN74_RS12760 and CN74_RS12765 and CN74_RS12770.
- ATP [cytosol] + H2O [cytosol] + Maltose [extracellular space] → ADP [cytosol] + H+ [cytosol] + Maltose [cytosol] + phosphate [cytosol]. maltose transport via ABC system (EC 3.6.3.19), encoded by ((CN74_RS11875 or CN74_RS11360) and (CN74_RS11870 or CN74_RS03585 or CN74_RS11355) and (CN74_RS13050 or CN74_RS11350 or CN74_RS11865)) or CN74_RS10395 or (CN74_RS12770 and CN74_RS12765 and CN74_RS12760).
- Maltose [extracellular space] + Phosphoenolpyruvate [cytosol] → Maltose 6-phosphate [cytosol] + Pyruvate [cytosol]. maltose transport via PEP:Pyr PTS, encoded by CN74_RS06725 and CN74_RS06725 and unknown gene and CN74_RS05185.
- ATP [cytosol] + H2O [cytosol] + mannotriose (beta-1,4) [extracellular space] → ADP [cytosol] + H+ [cytosol] + mannotriose (beta-1,4) [cytosol] + phosphate [cytosol]. mannotriose transport via ABC transporter, no gene assigned.
- D-Mannose [extracellular space] + Phosphoenolpyruvate [cytosol] → D-Mannose 6-phosphate [cytosol] + Pyruvate [cytosol]. D-mannose transport via PEP:Pyr PTS, encoded by CN74_RS04480 or (CN74_RS04490 and CN74_RS04485 and unknown gene and CN74_RS04490 and CN74_RS05185).
- ATP [cytosol] + H2O [cytosol] + L-methionyl-L-alanine [extracellular space] → ADP [cytosol] + H+ [cytosol] + L-methionyl-L-alanine [cytosol] + phosphate [cytosol]. L-methionyl-L-alanine transport via ABC system, encoded by CN74_RS11830 or CN74_RS11840 or CN74_RS11835 or (CN74_RS11850 or CN74_RS10130 or CN74_RS14205 or CN74_RS08610 or CN74_RS08330).
- ATP [cytosol] + H2O [cytosol] + D-Methionine [extracellular space] → ADP [cytosol] + H+ [cytosol] + D-Methionine [cytosol] + phosphate [cytosol]. D-methionine transport via ABC system, encoded by CN74_RS03910 and unknown gene and CN74_RS03895.
- ATP [cytosol] + H2O [cytosol] + L-Methionine Sulfoxide [extracellular space] → ADP [cytosol] + H+ [cytosol] + L-Methionine Sulfoxide [cytosol] + phosphate [cytosol]. L-methionine S-oxide transport via ABC system, encoded by CN74_RS03895 and unknown gene and CN74_RS03910.
- ATP [cytosol] + H2O [cytosol] + L-methionine-R-sulfoxide [extracellular space] → ADP [cytosol] + H+ [cytosol] + L-methionine-R-sulfoxide [cytosol] + phosphate [cytosol]. L-methionine R-oxide transport via ABC system, encoded by CN74_RS03910 and unknown gene and CN74_RS03895.
- ATP [cytosol] + H2O [cytosol] + L-methionine [extracellular space] → ADP [cytosol] + H+ [cytosol] + L-methionine [cytosol] + phosphate [cytosol]. L-methionine transport via ABC system, encoded by 760883.3.146_25.peg or 760883.3.149_24.peg or 760883.3.1861_23.peg or 760883.3.1890_23.peg or 760883.3.790_23.peg or 760883.3.983_28.peg or 760883.3.984_27.peg or 760883.3.986_26.peg.
- Menaquinone 7 [extracellular space] → Menaquinone 7 [cytosol]. Menaquinone secretion (menaquinone 7), no gene assigned.
- D-Mannitol [extracellular space] + Phosphoenolpyruvate [cytosol] → D-Mannitol 1-phosphate [cytosol] + Pyruvate [cytosol]. mannitol transport via PEP:Pyr PTS, encoded by unknown genes and CN74_RS05185 and unknown genes.
- ATP [cytosol] + H2O [cytosol] + Mn2+ [extracellular space] → ADP [cytosol] + H+ [cytosol] + Mn2+ [cytosol] + phosphate [cytosol]. manganese transport via ABC system (EC 3.6.3.35), encoded by CN74_RS10735 and unknown gene and CN74_RS10725 and CN74_RS10730.
- ATP [cytosol] + H2O [cytosol] + Nicotinate [extracellular space] → ADP [cytosol] + H+ [cytosol] + Nicotinate [cytosol] + phosphate [cytosol]. Nicotinic acid transport in via ABC transporter, encoded by 760883.3.454.peg.
- H+ [extracellular space] + Sodium [cytosol] ⇌ H+ [cytosol] + Sodium [extracellular space]. Sodium Proton Antiporter (H:Na Is 1:1), encoded by CN74_RS07155 or (CN74_RS07155 and unknown gene).
- H+ [cytosol] + Nicotinamide [cytosol] ⇌ H+ [extracellular space] + Nicotinamide [extracellular space]. Nicotinamide transport by proton symport reversible, no gene assigned.
- Ammonium [extracellular space] ⇌ Ammonium [cytosol]. Transport of Ammonium ion (EC 3.2.1.18), no gene assigned.
- NMN [extracellular space] → NMN [cytosol]. NMN permease, encoded by 760883.3.1772_8.peg.
- O2 [extracellular space] → O2 [cytosol]. O2 transport in via diffusion, no gene assigned.
- ATP [cytosol] + H2O [cytosol] + Lead [cytosol] → ADP [cytosol] + H+ [cytosol] + Lead [extracellular space] + phosphate [cytosol]. Lead (Pb+2) ABC transporter, encoded by CN74_RS12725 or CN74_RS06850.
- ATP [cytosol] + H2O [cytosol] + phosphate [extracellular space] → ADP [cytosol] + H+ [cytosol] + 2 phosphate [cytosol]. phosphate transport via ABC system (EC 3.6.3.27), encoded by (CN74_RS12645 or CN74_RS06075) and (CN74_RS06070 or CN74_RS12650) and (CN74_RS06060 or CN74_RS12660 or CN74_RS06055) and (CN74_RS12655 or CN74_RS06065).
- 3 Sodium [extracellular space] + phosphate [extracellular space] → 3 Sodium [cytosol] + phosphate [cytosol]. PIt7ir, encoded by CN74_RS07825.
- ATP [cytosol] + H2O [cytosol] + (R)-Pantothenate [extracellular space] → ADP [cytosol] + H+ [cytosol] + phosphate [cytosol] + (R)-Pantothenate [cytosol]. Pantothenate transport via ECF transporter, encoded by 760883.3.453.peg.
- H+ [extracellular space] + (R)-Pantothenate [extracellular space] ⇌ H+ [cytosol] + (R)-Pantothenate [cytosol]. Pantothenate reversible transport via proton symport, no gene assigned.
- ATP [cytosol] + H2O [cytosol] + L-proline [extracellular space] → ADP [cytosol] + H+ [cytosol] + phosphate [cytosol] + L-proline [cytosol]. L-proline transport via ABC system, encoded by CN74_RS11695 or CN74_RS11690.
- ATP [cytosol] + H2O [cytosol] + Putrescine [extracellular space] → ADP [cytosol] + H+ [cytosol] + phosphate [cytosol] + Putrescine [cytosol]. Putrescine-ABC transport (EC 3.6.3.31), encoded by CN74_RS06015 and unknown gene and CN74_RS06005 and CN74_RS06020 and unknown gene and CN74_RS06010 and unknown gene.
- ATP [cytosol] + H2O [cytosol] + Pyridoxine [extracellular space] → ADP [cytosol] + H+ [cytosol] + phosphate [cytosol] + Pyridoxine [cytosol]. Pyridoxine transport via ECF transporter, encoded by 760883.3.1519_18.peg.
- ATP [cytosol] + H2O [cytosol] + Ubiquinone-8 [extracellular space] → ADP [cytosol] + H+ [cytosol] + phosphate [cytosol] + Ubiquinone-8 [cytosol]. Ubiquinone-8 uptake via ABC transporter, no gene assigned.
- ATP [cytosol] + H2O [cytosol] + Raffinose [extracellular space] → ADP [cytosol] + H+ [cytosol] + phosphate [cytosol] + Raffinose [cytosol]. raffinose transport via ABC system (import), no gene assigned.
- H+ [extracellular space] + Riboflavin [extracellular space] ⇌ H+ [cytosol] + Riboflavin [cytosol]. riboflavin transport in via proton symport reversible, encoded by CN74_RS07855.
- ATP [cytosol] + H2O [cytosol] + Riboflavin [extracellular space] → ADP [cytosol] + H+ [cytosol] + phosphate [cytosol] + Riboflavin [cytosol]. Riboflavin Transport (ATP Dependent), encoded by 760883.3.981.peg.
- Phosphoenolpyruvate [cytosol] + Salicin [extracellular space] → Pyruvate [cytosol] + Salicin 6-phosphate [cytosol]. salicin transport via PEP:Pyr PTS, encoded by CN74_RS07510 and unknown gene and CN74_RS05185 and CN74_RS07510 and CN74_RS07510.
- Phosphoenolpyruvate [cytosol] + D-glucitol [extracellular space] → Pyruvate [cytosol] + D-Sorbitol 6-phosphate [cytosol]. D sorbitol transport via PEPPyr PTS, encoded by unknown genes and CN74_RS05185 and unknown gene.
- H+ [extracellular space] + sulfate [extracellular space] ⇌ H+ [cytosol] + sulfate [cytosol]. sulfate transport in via proton symport, no gene assigned.
- ATP [cytosol] + H2O [cytosol] + Spermidine [extracellular space] → ADP [cytosol] + H+ [cytosol] + phosphate [cytosol] + Spermidine [cytosol]. spermidine transport via ABC system (EC 3.6.3.31), encoded by CN74_RS06005 and unknown gene and CN74_RS06015 and CN74_RS06020 and unknown gene and CN74_RS06010 and unknown gene.
- ATP [cytosol] + H2O [cytosol] + Stachyose [extracellular space] → ADP [cytosol] + H+ [cytosol] + phosphate [cytosol] + Stachyose [cytosol]. stachyose transport via ABC system (import), no gene assigned.
- Succinate [cytosol] ⇌ Succinate [extracellular space]. Succinate transport via diffusion, no gene assigned.
- Phosphoenolpyruvate [cytosol] + Sucrose [extracellular space] → Pyruvate [cytosol] + Sucrose 6-phosphate [cytosol]. sucrose transport via PEP:Pyr PTS (EC 2.7.1.69), encoded by CN74_RS11085 and CN74_RS05185 and unknown gene and CN74_RS11085.
- ATP [cytosol] + H2O [cytosol] + Thiamin [extracellular space] → ADP [cytosol] + H+ [cytosol] + phosphate [cytosol] + Thiamin [cytosol]. thiamine transport via ABC system, encoded by 760883.3.2046_25.peg or 760883.3.2047_43.peg or 760883.3.2048_44.peg.
- H+ [extracellular space] + L-threonine [extracellular space] ⇌ H+ [cytosol] + L-threonine [cytosol]. L-threonine reversible transport via proton symport, no gene assigned.
- H+ [extracellular space] + Trimethylamine N-oxide [extracellular space] ⇌ H+ [cytosol] + Trimethylamine N-oxide [cytosol]. Trimethylamine N-oxide transport via proton symport, reversible, no gene assigned.
- H+ [extracellular space] + trimethylamine [extracellular space] ⇌ H+ [cytosol] + trimethylamine [cytosol]. Trimethylamine transport via proton symport, reversible, no gene assigned.
- Phosphoenolpyruvate [cytosol] + Trehalose [extracellular space] → Pyruvate [cytosol] + alpha,alpha-Trehalose 6-phosphate [cytosol]. trehalose transport via PEP:Pyr PTS (EC 2.7.1.69), encoded by CN74_RS11805 and CN74_RS11805 and CN74_RS05185 and unknown gene.
- H+ [extracellular space] + uracil [extracellular space] → H+ [cytosol] + uracil [cytosol]. uracil transport in via proton symport, encoded by CN74_RS05690.
- ATP [cytosol] + H2O [cytosol] + L-valine [extracellular space] → ADP [cytosol] + H+ [cytosol] + phosphate [cytosol] + L-valine [cytosol]. L-valine transport via ABC system, encoded by 760883.3.735_24.peg or 760883.3.736_25.peg or 760883.3.737_26.peg or 760883.3.738_23.peg or 760883.3.740_22.peg.
- L-valine [extracellular space] ⇌ L-valine [cytosol]. L-Valine Transport via Diffusion (Extracellular to Cytosol), encoded by 760883.3.143_29.peg.
- H+ [extracellular space] + L-valine [extracellular space] → H+ [cytosol] + L-valine [cytosol]. L valine transport in via proton symport, encoded by CN74_RS07300.
- Sodium [extracellular space] + L-valine [extracellular space] → Sodium [cytosol] + L-valine [cytosol]. L-Valine Transport in via Sodium Symport, encoded by 760883.3.858_27.peg.
- H+ [extracellular space] + Xanthine [extracellular space] → H+ [cytosol] + Xanthine [cytosol]. xanthine transport in via proton symport, encoded by 760883.3.1761.peg.
- ATP [cytosol] + H2O [cytosol] + aldehydo-D-xylose [extracellular space] → ADP [cytosol] + H+ [cytosol] + phosphate [cytosol] + aldehydo-D-xylose [cytosol]. D-xylose transport via ABC system, no gene assigned.
- formaldehyde [extracellular space] ⇌ formaldehyde [cytosol]. Free Diffusion, no gene assigned.
- Chloride [extracellular space] ⇌ Chloride [cytosol]. Major Facilitator(MFS) TCDB:2.A.1.14.6, no gene assigned.
- ATP [cytosol] + Cu2+ [extracellular space] + H2O [cytosol] → ADP [cytosol] + Cu2+ [cytosol] + H+ [cytosol] + phosphate [cytosol]. Copper transport via ABC system (EC 3.6.3.4), encoded by CN74_RS06850 or CN74_RS12725.
- ATP [cytosol] + Cu2+ [cytosol] + H2O [cytosol] → ADP [cytosol] + Cu2+ [extracellular space] + H+ [cytosol] + phosphate [cytosol]. Copper export via ATPase (EC 3.6.3, 3.6.3.4), encoded by CN74_RS12725 or CN74_RS06850.
- ATP [cytosol] + Folate [cytosol] + H2O [cytosol] → ADP [cytosol] + Folate [extracellular space] + H+ [cytosol] + phosphate [cytosol]. Folate Transport by ABCa11, encoded by 760883.3.2071_27.peg.
- Folate [extracellular space] + H+ [extracellular space] ⇌ Folate [cytosol] + H+ [cytosol]. Folate Transport via Proton Symport, no gene assigned.
- ATP [cytosol] + H2O [cytosol] + magnesium [extracellular space] → ADP [cytosol] + H+ [cytosol] + magnesium [cytosol] + phosphate [cytosol]. magnesium transport via ABC system (EC 3.6.3.2), no gene assigned.
- magnesium [cytosol] ⇌ magnesium [extracellular space]. magnesium transport in/out via permease (no H+), encoded by CN74_RS04015 or CN74_RS11230.

Genes: CN74_RS10905, CN74_RS05185, CN74_RS11830, CN74_RS11840, CN74_RS11835, CN74_RS08330, CN74_RS11850, CN74_RS10130, CN74_RS14205, CN74_RS08610, CN74_RS07510, CN74_RS11360, CN74_RS11875, CN74_RS11355, CN74_RS11870, CN74_RS03585, CN74_RS11865, CN74_RS13050, CN74_RS11350, CN74_RS10395, 760883.3.1003_30.peg, 760883.3.1111_30.peg, 760883.3.707_16.peg, CN74_RS06850, CN74_RS12725, CN74_RS11675, CN74_RS04310, CN74_RS04780, CN74_RS04590, CN74_RS11425, CN74_RS11420, CN74_RS04600, CN74_RS04320, CN74_RS04770, CN74_RS11440, CN74_RS04775, CN74_RS04580, CN74_RS04315, CN74_RS11430, CN74_RS04015, CN74_RS11230, 760883.3.145_19.peg, 760883.3.864_19.peg, 760883.3.1131_22.peg, 760883.3.1132_23.peg, 760883.3.1133_24.peg, 760883.3.1134_25.peg, 760883.3.2071_27.peg, CN74_RS08715, CN74_RS10590, CN74_RS06725, CN74_RS11695, CN74_RS11690, CN74_RS13135, 760883.3.767_27.peg, 760883.3.768_26.peg, 760883.3.735_24.peg, 760883.3.736_25.peg, 760883.3.737_26.peg, 760883.3.738_23.peg, 760883.3.740_22.peg, CN74_RS07300, 760883.3.858_27.peg, 760883.3.143_29.peg, CN74_RS07895, CN74_RS03530, CN74_RS03535, CN74_RS07890, CN74_RS05220, CN74_RS07900, CN74_RS05225, CN74_RS12765, CN74_RS12770, CN74_RS12760, CN74_RS04480, CN74_RS04490, CN74_RS04485, CN74_RS03910, CN74_RS03895, 760883.3.146_25.peg, 760883.3.149_24.peg, 760883.3.1861_23.peg, 760883.3.1890_23.peg, 760883.3.790_23.peg, 760883.3.983_28.peg, 760883.3.984_27.peg, 760883.3.986_26.peg, CN74_RS10735, CN74_RS10725, CN74_RS10730, 760883.3.454.peg, CN74_RS07155, 760883.3.1772_8.peg, CN74_RS12645, CN74_RS06075, CN74_RS06070, CN74_RS12650, CN74_RS06060, CN74_RS12660, CN74_RS06055, CN74_RS12655, CN74_RS06065, CN74_RS07825, 760883.3.453.peg, CN74_RS06015, CN74_RS06005, CN74_RS06020, CN74_RS06010, 760883.3.1519_18.peg, CN74_RS07855, 760883.3.981.peg, CN74_RS11085, 760883.3.2046_25.peg, 760883.3.2047_43.peg, 760883.3.2048_44.peg, CN74_RS11805, CN74_RS05690, 760883.3.1761.peg, CN74_RS13080, CN74_RS13085, 760883.3.1999.peg